Sulfur metabolism in Zunongwangia profunda (strain DSM 18752 / CCTCC AB 206139 / SM-A87)
Subsystem of Path2Models BMID000000141111, a genome-scale metabolic model of Zunongwangia profunda (strain DSM 18752 / CCTCC AB 206139 / SM-A87). It holds 12 reactions and 10 genes.
The model assigns no subsystems; reactions are grouped by the KEGG pathway of their KEGG reaction, so a group may be only a fragment of its pathway. Arrows are two-way because the pipeline did not curate directions.

1. O3-acetyl-L-serine:hydrogen-sulfide 2-amino-2-carboxyethyltransferase, EC 2.5.1.47, 2.5.1.49, 2.5.1.65, 4.2.99.8
   acetate + L-cysteine zwitterion <=> O-acetyl-L-serine zwitterion + hydrogen sulfide  (intracellular)
   Genes: cysM

2. acetyl-CoA:L-serine O-acetyltransferase, EC 2.3.1.30
   CoA + O-acetyl-L-serine zwitterion <=> acetyl-CoA(4-) + L-serine  (intracellular)
   Genes: ZPR_RS05365 or epsC

3. O4-succinyl-L-homoserine:hydrogen sulfide S-(3-amino-3-carboxypropyl)transferase, EC 2.5.1.-, 2.5.1.48, 4.2.99.9
   O-succinyl-L-homoserinate(1-) + hydrogen sulfide <=> homocysteine zwitterion + succinate(2-)  (intracellular)
   Genes: ZPR_RS17200

4. hydrogen-sulfide:NADP+ oxidoreductase, EC 1.8.1.2, 1.8.2.2
   3 H2O + 3 NADP(+) + hydrogen sulfide <=> 3 H(+) + 3 NADPH + HSO(3)(-)  (intracellular)
   Genes: ZPR_RS17185

5. adenosine 3',5'-bisphosphate,sulfite:oxidized-thioredoxin oxidoreductase (3'-phosphoadenosine-5'-phosphosulfate -forming), EC 1.8.4.8
   H(+) + thioredoxin disulfide + adenosine 3',5'-bisphosphate + HSO(3)(-) <=> thioredoxin + 3'-phosphoadenosine-5'-phosphosulfate  (intracellular)
   Genes: ZPR_RS17190

6. ATP:adenylylsulfate 3'-phosphotransferase, EC 2.7.1.25
   H(+) + 3'-phosphoadenosine-5'-phosphosulfate + ADP <=> adenosine 5'-phosphosulfate + ATP  (intracellular)
   Genes: cysC or cysQ

7. ATP:sulfate adenylyltransferase, EC 2.7.7.4
   H(+) + ATP + sulfate <=> diphosphate(3-) + adenosine 5'-phosphosulfate  (intracellular)
   Genes: cysD or cysN

8. 3'-Phospho-5'-adenylyl sulfate 3'-phosphohydrolase, EC 3.1.3.7
   H2O + 3'-phosphoadenosine-5'-phosphosulfate <=> adenosine 5'-phosphosulfate + phosphate  (intracellular)
   Genes: cysQ or cysC

9. ADP:sulfate adenylyltransferase, EC 2.7.7.5
   H(+) + sulfate + ADP <=> adenosine 5'-phosphosulfate + phosphate  (intracellular)
   Genes: cysD or cysN

10. Adenylylsulfate sulfohydrolase, EC 3.6.2.1
   H2O + adenosine 5'-phosphosulfate <=> 2 H(+) + AMP + sulfate  (intracellular)
   Genes: cysD or cysN

11. Hydrogen-sulfide:ferredoxin oxidoreductase, EC 1.8.7.1
   8 H(+) + 3 reduced ferredoxin + HSO(3)(-) <=> 3 oxidized ferredoxin + 3 H2O + hydrogen sulfide  (intracellular)
   Genes: ZPR_RS17185

12. hydrogen-sulfide:acceptor oxidoreductase, EC 1.8.99.1
   3 H2O + hydrogen sulfide + an oxidized electron acceptor <=> 6 H(+) + AH2 + HSO(3)(-)  (intracellular)
   Genes: ZPR_RS17185